Pathway: Metabolic pathways - Ctenopharyngodon idella (grass carp) (part 12 of 13)
KEGG pathway cide01100
Organism: Ctenopharyngodon idella (grass carp) (Eukaryotes > Animals > Fishes > Cypriniformes)
Derived from the reference map by orthology, which does not show that the pathway is active here.

Further reactions:
- Nicotinamide-beta-riboside <=> Nicotinamide D-ribonucleotide. Nicotinamide D-ribonucleotide + H2O <=> Nicotinamide-beta-riboside + Orthophosphate (R02323, EC 3.1.3.5). Catalysed by 5'-nucleotidase: nt5c1ab, nt5c1aa, nt5c1bb, 127506984, nt5c2l1, nt5c2b, 127523506, nt5c2a, 127525345, 127525522, 127525523; 5'-nucleotidase: nt5e.
- Nicotinamide D-ribonucleotide <=> NAD+. NAD+ + H2O <=> AMP + Nicotinamide D-ribonucleotide (R00103, EC 3.6.1.9). Catalysed by ectonucleotide pyrophosphatase/phosphodiesterase family member 1/3: 127500915, enpp1.
- Nicotinamide D-ribonucleotide <=> NAD+. ATP + Nicotinamide D-ribonucleotide <=> Diphosphate + NAD+ (R00137, EC 2.7.7.1, 2.7.7.18). Catalysed by nicotinamide mononucleotide adenylyltransferase: 127523043.
- Nicotinamide D-ribonucleotide <=> Nicotinamide. Nicotinamide D-ribonucleotide + Diphosphate <=> Nicotinamide + 5-Phospho-alpha-D-ribose 1-diphosphate (R01271, EC 2.4.2.12). Catalysed by nicotinamide phosphoribosyltransferase: nampt1 (127510741), nampt2 (127522040).
- Nicotinamide-beta-riboside <=> Nicotinamide D-ribonucleotide. ATP + Nicotinamide-beta-riboside <=> ADP + Nicotinamide D-ribonucleotide (R02324, EC 2.7.1.22). Catalysed by nicotinamide/nicotinate riboside kinase: mibp.
- Bilirubin <=> Bilirubin beta-diglucuronide. 2 UDP-glucuronate + Bilirubin <=> 2 UDP + Bilirubin beta-diglucuronide (R02389, EC 2.4.1.17). Catalysed by glucuronosyltransferase: 127499715, 127499963, 127506155, 127506652, ugt5a2, 127506654, ugt5a1, 127506656, 127506657, 127506658, 127510138, 127513198, 127513199, 127513619, ugt5g1, ugt5e1, 127518436, 127518444, 127519056, ugt5g2, ugt5d1, 127522205.
- Bilirubin <=> Biliverdin. Bilirubin + NAD+ <=> Biliverdin + NADH + H+ (R02391, EC 1.3.1.24). Catalysed by biliverdin reductase: blvra (127497671); biliverdin reductase / flavin reductase: blvrb (127499299).
- Bilirubin <=> Biliverdin. Bilirubin + NADP+ <=> Biliverdin + NADPH + H+ (R02393, EC 1.3.1.24). Catalysed by biliverdin reductase: blvra; biliverdin reductase / flavin reductase: blvrb.
- Deoxycytidine <=> Deoxyuridine. Deoxycytidine + H2O <=> Deoxyuridine + Ammonia (R02485, EC 3.5.4.5). Catalysed by cytidine deaminase: 127505547, 127505548, cdab.
- Deoxyuridine <=> dUMP. ATP + Deoxyuridine <=> ADP + dUMP (R02099, EC 2.7.1.21). Catalysed by thymidine kinase: tk2, tk1.
- Deoxyuridine <=> dUMP. dUMP + H2O <=> Deoxyuridine + Orthophosphate (R02102, EC 3.1.3.5, 3.1.3.89). Catalysed by 5'-nucleotidase: nt5c1ab, nt5c1aa, nt5c1bb, 127506984, nt5c2l1, nt5c2b, 127523506, nt5c2a, 127525345, 127525522, 127525523; 5'-deoxynucleotidase: hddc2; 5'-nucleotidase: nt5e.
- Deoxyuridine <=> Uracil. Deoxyuridine + Orthophosphate <=> Uracil + 2-Deoxy-D-ribose 1-phosphate (R02484, EC 2.4.2.3, 2.4.2.4, 2.4.2.1). Catalysed by uridine phosphorylase: upp1, upp2; thymidine phosphorylase: tymp; purine-nucleoside phosphorylase: pnp5b, pnp4b, pnp6, pnp5a, pnp4a.
- (R)-Lactaldehyde <=> Methylglyoxal. (R)-Lactaldehyde + NAD+ <=> Methylglyoxal + NADH + H+ (R02527, EC 1.1.1.79). Catalysed by glyoxylate/hydroxypyruvate reductase: grhpra, grhprb.
- (R)-S-Lactoylglutathione <=> Methylglyoxal. (R)-S-Lactoylglutathione <=> Glutathione + Methylglyoxal (R02530, EC 4.4.1.5). Catalysed by lactoylglutathione lyase: glo1 (127525401).
- Prostaglandin F2alpha <=> Prostaglandin E2. Prostaglandin F2alpha + NADP+ <=> Prostaglandin E2 + NADPH + H+ (R02581, EC 1.1.1.184, 1.1.1.189). Catalysed by carbonyl reductase 1: cbr1l, cbr1.
- Prostaglandin E2 <=> Prostaglandin H2. Prostaglandin H2 <=> Prostaglandin E2 (R02265, EC 5.3.99.3). Catalysed by microsomal prostaglandin-E synthase 2: ptgesl (127517966); microsomal prostaglandin-E synthase 1: ptges (127513471); cytosolic prostaglandin-E synthase: ptges3a (127504679).
- N-Trimethyl-2-aminoethylphosphonate <=> CMP-N-trimethyl-2-aminoethylphosphonate. CTP + N-Trimethyl-2-aminoethylphosphonate <=> Diphosphate + CMP-N-trimethyl-2-aminoethylphosphonate (R02590, EC 2.7.7.15). Catalysed by choline-phosphate cytidylyltransferase: pcyt1bb, pcyt1ba, pcyt1aa.
- CMP-N-trimethyl-2-aminoethylphosphonate <=> Diacylglyceryl-N-trimethyl-2-aminoethylphosphonate. CMP-N-trimethyl-2-aminoethylphosphonate + 1,2-Diacyl-sn-glycerol <=> CMP + Diacylglyceryl-N-trimethyl-2-aminoethylphosphonate (R04922, EC 2.7.8.2). Catalysed by diacylglycerol cholinephosphotransferase: chpt1; choline/ethanolamine phosphotransferase: cept1a, cept1b.
- beta-D-Fructose 2,6-bisphosphate <=> beta-D-Fructose 6-phosphate. beta-D-Fructose 2,6-bisphosphate + H2O <=> beta-D-Fructose 6-phosphate + Orthophosphate (R02731, EC 3.1.3.46). Catalysed by 6-phosphofructo-2-kinase / fructose-2,6-biphosphatase 3: pfkfb3 (127511527); fructose-2,6-bisphosphatase: tigara (127506695), tigarb (127510935).
- beta-D-Fructose 6-phosphate <=> alpha-D-Glucose 6-phosphate. alpha-D-Glucose 6-phosphate <=> beta-D-Fructose 6-phosphate (R02740, EC 5.3.1.9). Catalysed by glucose-6-phosphate isomerase: gpib, 127500228, gpia.
- 2-Deoxy-D-ribose 1-phosphate <=> 2-Deoxy-D-ribose 5-phosphate (R02749, EC 5.4.2.7). Catalysed by phosphoglucomutase / phosphopentomutase: pgm2.
- 2-Deoxy-D-ribose 5-phosphate <=> Deoxyribose. 2-Deoxy-D-ribose 5-phosphate + ADP <=> Deoxyribose + ATP (R02750, EC 2.7.1.15). Catalysed by ribokinase: rbks.
- 3-Oxoacyl-[acyl-carrier protein] <=> (3R)-3-Hydroxyacyl-[acyl-carrier protein]. (3R)-3-Hydroxyacyl-[acyl-carrier protein] + NADP+ <=> 3-Oxoacyl-[acyl-carrier protein] + NADPH + H+ (R02767, EC 1.1.1.-). Catalysed by carbonyl reductase 4 / 3-oxoacyl-[acyl-carrier protein] reductase beta subunit: cbr4.
- (3R)-3-Hydroxyacyl-[acyl-carrier protein] <=> trans-2,3-Dehydroacyl-[acyl-carrier protein]. (3R)-3-Hydroxyacyl-[acyl-carrier protein] <=> trans-2,3-Dehydroacyl-[acyl-carrier protein] + H2O (R10208, EC 4.2.1.-). Catalysed by 3-hydroxyacyl-thioester dehydratase, animal type: 127519875.
- P1,P4-Bis(5'-xanthosyl) tetraphosphate <=> XTP. P1,P4-Bis(5'-xanthosyl) tetraphosphate + H2O <=> XTP + Xanthosine 5'-phosphate (R02805, EC 3.6.1.17). Catalysed by bis(5'-nucleosidyl)-tetraphosphatase: nudt2.
- XTP <=> Xanthosine 5'-phosphate. XTP + H2O <=> Xanthosine 5'-phosphate + Diphosphate (R02720, EC 3.6.1.66). Catalysed by XTP/dITP diphosphohydrolase: itpa.
- 21-Deoxycortisol <=> Cortisol. 21-Deoxycortisol + [Reduced NADPH---hemoprotein reductase] + Oxygen <=> Cortisol + [Oxidized NADPH---hemoprotein reductase] + H2O (R02838, EC 1.14.14.16). Catalysed by steroid 21-monooxygenase: cyp21a2.
- 5-Hydroxyindoleacetaldehyde <=> Serotonin. Serotonin + H2O + Oxygen <=> 5-Hydroxyindoleacetaldehyde + Ammonia + Hydrogen peroxide (R02908, EC 1.4.3.4). Catalysed by monoamine oxidase: maoa, si:ch211-127i16.2.
- Leukotriene B4 <=> Leukotriene A4. Leukotriene A4 + H2O <=> Leukotriene B4 (R03057, EC 3.3.2.6). Catalysed by leukotriene-A4 hydrolase: lta4h (127511537).
- 5(S)-HPETE <=> 5(S)-HETE. 2 Glutathione + 5(S)-HPETE <=> Glutathione disulfide + 5(S)-HETE + H2O (R07034, EC 1.11.1.12). Catalysed by phospholipid-hydroperoxide glutathione peroxidase: gpx4b.
- Leukotriene C4 <=> Leukotriene A4. Leukotriene A4 + Glutathione <=> Leukotriene C4 (R03059, EC 4.4.1.20). Catalysed by leukotriene-C4 synthase: ltc4s (127494208).
- 3-Mercaptolactate <=> Mercaptopyruvate. 3-Mercaptolactate + NAD+ <=> Mercaptopyruvate + NADH + H+ (R03104, EC 1.1.1.27). Catalysed by L-lactate dehydrogenase: ldhbb, ldha, ldhba.
- N-Formyl-L-aspartate <=> L-Aspartate. N-Formyl-L-aspartate + H2O <=> Formate + L-Aspartate (R00526, EC 3.5.1.15). Catalysed by aspartoacylase: aspa.
- 4-Trimethylammoniobutanal <=> 4-Trimethylammoniobutanoate. 4-Trimethylammoniobutanal + NAD+ + H2O <=> 4-Trimethylammoniobutanoate + NADH + H+ (R03283, EC 1.2.1.3, 1.2.1.47). Catalysed by aldehyde dehydrogenase (NAD+): aldh3a2a, aldh3a1, aldh3a2b, aldh16a1, 127513243; aldehyde dehydrogenase family 9 member A1: aldh9a1b, aldh9a1a.1; aldehyde dehydrogenase family 7 member A1: aldh7a1.
- 4-Trimethylammoniobutanoate <=> Carnitine. 4-Trimethylammoniobutanoate + 2-Oxoglutarate + Oxygen <=> Carnitine + Succinate + CO2 (R02397, EC 1.14.11.1). Catalysed by gamma-butyrobetaine dioxygenase: bbox1 (127515134).
- Pseudouridine <=> Pseudouridine 5'-phosphate. ATP + Pseudouridine <=> ADP + Pseudouridine 5'-phosphate (R03315, EC 2.7.1.83). Catalysed by pseudouridylate synthase / pseudouridine kinase: zgc:136858.
- D-myo-Inositol 1,3-bisphosphate <=> Inositol 1-phosphate. D-myo-Inositol 1,3-bisphosphate + H2O <=> Inositol 1-phosphate + Orthophosphate (R03330, EC 3.1.3.64). Catalysed by myotubularin: mtm1.
- Protein lysine <=> Procollagen 5-hydroxy-L-lysine. Protein lysine + 2-Oxoglutarate + Oxygen <=> Procollagen 5-hydroxy-L-lysine + Succinate + CO2 (R03376, EC 1.14.11.4). Catalysed by procollagen-lysine,2-oxoglutarate 5-dioxygenase 1: plod1a (127516944); procollagen-lysine,2-oxoglutarate 5-dioxygenase 2: plod2 (127505711); lysyl hydroxylase/galactosyltransferase/glucosyltransferase: plod3 (127505558).
- Procollagen 5-hydroxy-L-lysine <=> 5-(D-Galactosyloxy)-L-lysine-procollagen. UDP-alpha-D-galactose + Procollagen 5-hydroxy-L-lysine <=> UDP + 5-(D-Galactosyloxy)-L-lysine-procollagen (R03380, EC 2.4.1.50). Catalysed by collagen beta-1,O-galactosyltransferase: colgalt2b (127517520); lysyl hydroxylase/galactosyltransferase/glucosyltransferase: plod3.
- 5-Phosphooxy-L-lysine <=> L-2-Aminoadipate 6-semialdehyde. 5-Phosphooxy-L-lysine + H2O <=> L-2-Aminoadipate 6-semialdehyde + Ammonia + Orthophosphate (R10270, EC 4.2.3.134). Catalysed by 5-phosphonooxy-L-lysine phospho-lyase: phykpl (127496122).
- 1-(1-Alkenyl)-sn-glycero-3-phosphoethanolamine <=> sn-Glycero-3-phosphoethanolamine. 1-(1-Alkenyl)-sn-glycero-3-phosphoethanolamine + H2O <=> Aldehyde + sn-Glycero-3-phosphoethanolamine (R03415, EC 3.3.2.2). Catalysed by alkenylglycerophosphocholine hydrolase: tmem86b (127508699).
- N6,N6,N6-Trimethyl-L-lysine <=> (3S)-3-Hydroxy-N6,N6,N6-trimethyl-L-lysine. N6,N6,N6-Trimethyl-L-lysine + 2-Oxoglutarate + Oxygen <=> (3S)-3-Hydroxy-N6,N6,N6-trimethyl-L-lysine + Succinate + CO2 (R03451, EC 1.14.11.8). Catalysed by trimethyllysine dioxygenase: tmlhe (127504141).
- 1D-myo-Inositol 3,4,5,6-tetrakisphosphate <=> 1D-myo-Inositol 1,3,4,5,6-pentakisphosphate. ATP + 1D-myo-Inositol 3,4,5,6-tetrakisphosphate <=> ADP + 1D-myo-Inositol 1,3,4,5,6-pentakisphosphate (R03479, EC 2.7.1.134). Catalysed by inositol-1,3,4-trisphosphate 5/6-kinase / inositol-tetrakisphosphate 1-kinase: itpk1b, itpk1a.
- Vitamin K1 epoxide <=> Phylloquinol. Gla protein + Vitamin K1 epoxide + H2O <=> Gla protein precursor + Phylloquinol + CO2 + Oxygen (R05144, EC 4.1.1.90). Catalysed by vitamin K-dependent gamma-carboxylase: ggcx (127520621).
- 2-Hydroxyglutarate <=> 2-Oxoglutarate. 2-Hydroxyglutarate + FAD <=> 2-Oxoglutarate + FADH2 (R03534, EC 1.1.99.2). Catalysed by 2-hydroxyglutarate dehydrogenase: l2hgdh (127525063).
- Carbamate <=> Carbamoyl phosphate. ATP + Carbamate <=> ADP + Carbamoyl phosphate (R01395, EC 6.3.5.5). Catalysed by carbamoyl-phosphate synthase / aspartate carbamoyltransferase / dihydroorotase: cad.
- L-Selenocysteine <=> L-Alanine + Hydrogen selenide. L-Selenocysteine + Reduced acceptor <=> Hydrogen selenide + L-Alanine + Acceptor (R03599, EC 4.4.1.16). Catalysed by selenocysteine lyase: scly (127514207).
- Selenophosphoric acid <=> L-Selenocysteinyl-tRNA(Sec). O-Phosphoseryl-tRNA(Sec) + Selenophosphoric acid + H2O <=> L-Selenocysteinyl-tRNA(Sec) + 2 Orthophosphate (R08224, EC 2.9.1.2). Catalysed by O-phospho-L-seryl-tRNASec:L-selenocysteinyl-tRNA synthase: sepsecs (127515595).
- Linoleate <=> Phosphatidylcholine. Phosphatidylcholine + H2O <=> 1-Acyl-sn-glycero-3-phosphocholine + Linoleate (R07064, EC 3.1.1.4). Catalysed by secretory phospholipase A2: proca1, pla2g10, pla2g12a, 127517530, 127517531, pla2g3, pla2g12b; phospholipase B1, membrane-associated: plb1; cytosolic phospholipase A2: 127495782, 127498743, pla2g4f.1, pla2g4f.2, pla2g4ab, 127512115, 127512273, 127512906, 127512908, 127513086, 127513088, 127513089, 127513090, 127513122, 127513529; calcium-independent phospholipase A2: pla2g6; HRAS-like suppressor 3: 127500645, 127525640.
- Glutaminyl-tRNA <=> L-Glutamine. ATP + L-Glutamine + tRNA(Gln) <=> AMP + Diphosphate + Glutaminyl-tRNA (R03652, EC 6.1.1.18). Catalysed by glutaminyl-tRNA synthetase: qars1 (127517599).
- L-Dopachrome <=> 5,6-Dihydroxyindole-2-carboxylate (R03673, EC 5.3.3.12). Catalysed by dopachrome tautomerase: dct (127518697).
- 5,6-Dihydroxyindole-2-carboxylate <=> 5,6-Indolequinone-2-carboxylic acid. 2 5,6-Dihydroxyindole-2-carboxylate + Oxygen <=> 2 5,6-Indolequinone-2-carboxylic acid + 2 H2O (R08965, EC 1.14.18.-). Catalysed by tyrosinase-related protein 1: tyrp1b (127512283), tyrp1a (127515759).
- 5,6-Dihydroxyindole <=> Indole-5,6-quinone. 2 5,6-Dihydroxyindole + Oxygen <=> 2 Indole-5,6-quinone + 2 H2O (R04884, EC 1.14.18.1). Catalysed by tyrosinase: tyr.
- 2-Dehydro-3-deoxy-L-fuconate <=> L-Fuconate. L-Fuconate <=> 2-Dehydro-3-deoxy-L-fuconate + H2O (R03688, EC 4.2.1.68). Catalysed by L-fuconate dehydratase: enosf1 (127516402).
- Aminoacetone <=> Methylglyoxal. Aminoacetone + H2O + Oxygen <=> Methylglyoxal + Ammonia + Hydrogen peroxide (R02529, EC 1.4.3.21, 1.4.3.4). Catalysed by monoamine oxidase: maoa, si:ch211-127i16.2; primary-amine oxidase: aoc2.
- Linoleoyl-CoA <=> gamma-Linolenoyl-CoA. Linoleoyl-CoA + 2 Ferrocytochrome b5 + Oxygen + 2 H+ <=> gamma-Linolenoyl-CoA + 2 Ferricytochrome b5 + 2 H2O (R03814, EC 1.14.19.3). Catalysed by acyl-CoA 6-desaturase (Delta-6 desaturase): fads2 (127506530).
- Tryparedoxin <=> Tryparedoxin disulfide. 2'-Deoxyribonucleoside diphosphate + Tryparedoxin disulfide + H2O <=> Ribonucleoside diphosphate + Tryparedoxin (R08363, EC 1.17.4.1). Catalysed by ribonucleoside-diphosphate reductase subunit M1: rrm1; ribonucleoside-diphosphate reductase subunit M2: rrm2b, 127502592.
- Protein lysine <=> Protein N6-methyl-L-lysine. Protein lysine + S-Adenosyl-L-methionine <=> Protein N6-methyl-L-lysine + S-Adenosyl-L-homocysteine (R03875, EC 2.1.1.354, 2.1.1.355, 2.1.1.356, 2.1.1.357, 2.1.1.359, 2.1.1.360, 2.1.1.361, 2.1.1.364, 2.1.1.367, 2.1.1.370, 2.1.1.371, 2.1.1.60). Catalysed by [histone H3]-lysine9 N-methyltransferase (ecotropic virus integration site 1 protein): mecom (127495479); [histone H3]-lysine4 N-trimethyltransferase ASH1L: ash1l (127500630); [histone H3]-lysine4 N-trimethyltransferase MLL3: kmt2ca (127506478); [histone H3]-lysine4 N-trimethyltransferase MLL5: kmt2e (127510796); [histone H3]-lysine36 N-trimethyltransferase: setd2 (127497709); [histone H3]-lysine36 N-dimethyltransferase NSD2: nsd2 (127525139); [histone H3]-lysine4 N-dimethyltransferase / [histone H3]-lysine27 N-dimethyltransferase: nsd3 (127521782); [histone H3]-lysine4/36 N-trimethyltransferase SMYD: smyd2a (127498559), smyd1b (127517378); [histone H3]-lysine79 N-trimethyltransferase: dot1l (127519717); [histone H3]-lysine27 N-trimethyltransferase EZH2: ezh2 (127505796); [histone H3]-lysine4 N-methyltransferase: setd7 (127525633); [histone H3]-lysine9 N-trimethyltransferase PRDM2: prdm2a (127517714), prdm2b (127522451); [histone H3]-lysine36 N-dimethyltransferase SETMAR: setmar (127522252); [histone H3]-lysine4 N-trimethyltransferase MLL4: kmt2bb (127495955), kmt2ba (127501701); [histone H3]-lysine36 N-dimethyltransferase NSD1: nsd1a (127494182); [histone H3]-lysine27 N-trimethyltransferase EZH1: ezh1 (127509033); [histone H3]-lysine9 N-trimethyltransferase SETDB2: setdb2 (127508876); calmodulin-lysine N-methyltransferase: camkmt (127525192); [histone H4]-lysine20 N-methyltransferase PRDM6: prdm6 (127517329); [histone H3]-lysine4 N-trimethyltransferase PRDM7/9: prdm9 (127523471); [histone H3]-lysine9 N-methyltransferase: prdm16 (127518042).
- Protein N6-methyl-L-lysine <=> Protein N6,N6-dimethyl-L-lysine. S-Adenosyl-L-methionine + Protein N6-methyl-L-lysine <=> S-Adenosyl-L-homocysteine + Protein N6,N6-dimethyl-L-lysine (R04866, EC 2.1.1.354, 2.1.1.355, 2.1.1.356, 2.1.1.357, 2.1.1.359, 2.1.1.360, 2.1.1.362, 2.1.1.370, 2.1.1.371, 2.1.1.60). Catalysed by [histone H3]-lysine4 N-trimethyltransferase ASH1L: ash1l; [histone H3]-lysine4 N-trimethyltransferase MLL3: kmt2ca; [histone H3]-lysine4 N-trimethyltransferase MLL5: kmt2e; [histone H3]-lysine36 N-trimethyltransferase: setd2; [histone H3]-lysine36 N-dimethyltransferase NSD2: nsd2; [histone H3]-lysine4 N-dimethyltransferase / [histone H3]-lysine27 N-dimethyltransferase: nsd3; [histone H3]-lysine4/36 N-trimethyltransferase SMYD: smyd2a, smyd1b; [histone H3]-lysine79 N-trimethyltransferase: dot1l; [histone H4]-N-methyl-L-lysine20 N-methyltransferase: kmt5b (127499887); [histone H3]-lysine27 N-trimethyltransferase EZH2: ezh2; [histone H3]-lysine9 N-trimethyltransferase PRDM2: prdm2a, prdm2b; [histone H3]-lysine36 N-dimethyltransferase SETMAR: setmar; [histone H3]-lysine4 N-trimethyltransferase MLL4: kmt2bb, kmt2ba; [histone H3]-lysine36 N-dimethyltransferase NSD1: nsd1a; [histone H3]-lysine27 N-trimethyltransferase EZH1: ezh1; [histone H3]-lysine9 N-trimethyltransferase SETDB2: setdb2; calmodulin-lysine N-methyltransferase: camkmt; [histone H3]-lysine4 N-trimethyltransferase PRDM7/9: prdm9.
- Protein N6,N6-dimethyl-L-lysine <=> Protein N6,N6,N6-trimethyl-L-lysine. S-Adenosyl-L-methionine + Protein N6,N6-dimethyl-L-lysine <=> S-Adenosyl-L-homocysteine + Protein N6,N6,N6-trimethyl-L-lysine (R04867, EC 2.1.1.354, 2.1.1.355, 2.1.1.356, 2.1.1.359, 2.1.1.360, 2.1.1.60). Catalysed by [histone H3]-lysine4 N-trimethyltransferase ASH1L: ash1l; [histone H3]-lysine4 N-trimethyltransferase MLL3: kmt2ca; [histone H3]-lysine4 N-trimethyltransferase MLL5: kmt2e; [histone H3]-lysine36 N-trimethyltransferase: setd2; [histone H3]-lysine36 N-dimethyltransferase NSD2: nsd2; [histone H3]-lysine4 N-dimethyltransferase / [histone H3]-lysine27 N-dimethyltransferase: nsd3; [histone H3]-lysine4/36 N-trimethyltransferase SMYD: smyd2a, smyd1b; [histone H3]-lysine79 N-trimethyltransferase: dot1l; [histone H3]-lysine27 N-trimethyltransferase EZH2: ezh2; [histone H3]-lysine9 N-trimethyltransferase PRDM2: prdm2a, prdm2b; [histone H3]-lysine4 N-trimethyltransferase MLL4: kmt2bb, kmt2ba; [histone H3]-lysine36 N-dimethyltransferase NSD1: nsd1a; [histone H3]-lysine27 N-trimethyltransferase EZH1: ezh1; [histone H3]-lysine9 N-trimethyltransferase SETDB2: setdb2; calmodulin-lysine N-methyltransferase: camkmt; [histone H3]-lysine4 N-trimethyltransferase PRDM7/9: prdm9.
- Glutaminyl-tRNA <=> L-Glutamyl-tRNA(Gln). Glutaminyl-tRNA + L-Glutamate + Orthophosphate + ADP <=> L-Glutamyl-tRNA(Gln) + L-Glutamine + ATP + H2O (R03905, EC 6.3.5.7). Catalysed by aspartyl-tRNA(Asn)/glutamyl-tRNA(Gln) amidotransferase subunit A: qrsl1 (127498935); aspartyl-tRNA(Asn)/glutamyl-tRNA(Gln) amidotransferase subunit B: gatb (127516846); aspartyl-tRNA(Asn)/glutamyl-tRNA(Gln) amidotransferase subunit C: gatc (127512305).
- 3-Hydroxyisovaleryl-CoA <=> 3-Methylcrotonyl-CoA. 3-Hydroxyisovaleryl-CoA <=> 3-Methylcrotonyl-CoA + H2O (R04137, EC 4.2.1.17). Catalysed by enoyl-CoA hydratase: echs1; enoyl-CoA hydratase / 3-hydroxyacyl-CoA dehydrogenase / 3,2-trans-enoyl-CoA isomerase: ehhadh; enoyl-CoA hydratase / long-chain 3-hydroxyacyl-CoA dehydrogenase: hadhab, hadhaa.
- 2-Acyl-1-alkyl-sn-glycero-3-phosphate <=> 1-Alkyl-2-acylglycerol. 2-Acyl-1-alkyl-sn-glycero-3-phosphate + H2O <=> 1-Alkyl-2-acylglycerol + Orthophosphate (R04162, EC 3.1.3.4). Catalysed by phospholipid phosphatase: plpp3, plpp1b, plpp1a, plpp2b, plpp2a.
- Globoside <=> alpha-D-Galactosyl-(1->4)-beta-D-galactosyl-(1->4)-beta-D-glucosyl-(1<->1)-ceramide. alpha-D-Galactosyl-(1->4)-beta-D-galactosyl-(1->4)-beta-D-glucosyl-(1<->1)-ceramide + N-Acetyl-D-galactosamine <=> Globoside + H2O (R04184, EC 3.2.1.52). Catalysed by hexosaminidase: hexa, hexb.
- alpha-D-Galactosyl-(1->4)-beta-D-galactosyl-(1->4)-beta-D-glucosyl-(1<->1)-ceramide <=> Lactosylceramide. alpha-D-Galactosyl-(1->4)-beta-D-galactosyl-(1->4)-beta-D-glucosyl-(1<->1)-ceramide + H2O <=> D-Galactose + Lactosylceramide (R03618, EC 3.2.1.22). Catalysed by alpha-galactosidase: gla.
- (2S,3S)-3-Hydroxy-2-methylbutanoyl-CoA <=> 2-Methylacetoacetyl-CoA. (2S,3S)-3-Hydroxy-2-methylbutanoyl-CoA + NAD+ <=> 2-Methylacetoacetyl-CoA + NADH + H+ (R04203, EC 1.1.1.178, 1.1.1.35). Catalysed by 3-hydroxyacyl-CoA dehydrogenase: hadh; enoyl-CoA hydratase / 3-hydroxyacyl-CoA dehydrogenase / 3,2-trans-enoyl-CoA isomerase: ehhadh; 3-hydroxyacyl-CoA dehydrogenase / 3-hydroxy-2-methylbutyryl-CoA dehydrogenase: hsd17b10 (127505258).
- (2S,3S)-3-Hydroxy-2-methylbutanoyl-CoA <=> 2-Methylbut-2-enoyl-CoA. (2S,3S)-3-Hydroxy-2-methylbutanoyl-CoA <=> 2-Methylbut-2-enoyl-CoA + H2O (R04204, EC 4.2.1.17). Catalysed by enoyl-CoA hydratase: echs1; enoyl-CoA hydratase / 3-hydroxyacyl-CoA dehydrogenase / 3,2-trans-enoyl-CoA isomerase: ehhadh; enoyl-CoA hydratase / long-chain 3-hydroxyacyl-CoA dehydrogenase: hadhab, hadhaa.
- 2-Methylbut-2-enoyl-CoA <=> (S)-2-Methylbutanoyl-CoA. (S)-2-Methylbutanoyl-CoA + Acceptor <=> 2-Methylbut-2-enoyl-CoA + Reduced acceptor (R03172, EC 1.3.8.1, 1.3.8.5, 1.3.8.7). Catalysed by butyryl-CoA dehydrogenase: acads; acyl-CoA dehydrogenase: acadm; short-chain 2-methylacyl-CoA dehydrogenase: acadsb.
- 2-Aminoethylphosphonate <=> CMP-2-aminoethylphosphonate. CTP + 2-Aminoethylphosphonate <=> Diphosphate + CMP-2-aminoethylphosphonate (R04247, EC 2.7.7.14). Catalysed by ethanolamine-phosphate cytidylyltransferase: pcyt2.
- CMP-2-aminoethylphosphonate <=> Diacylglyceryl-2-aminoethylphosphonate. CMP-2-aminoethylphosphonate + 1,2-Diacyl-sn-glycerol <=> CMP + Diacylglyceryl-2-aminoethylphosphonate (R04920, EC 2.7.8.1). Catalysed by ethanolaminephosphotransferase: selenoi; choline/ethanolamine phosphotransferase: cept1a, cept1b.
- trans-3-Hydroxy-L-proline <=> 1-Pyrroline-2-carboxylate. trans-3-Hydroxy-L-proline <=> 1-Pyrroline-2-carboxylate + H2O (R04374, EC 4.2.1.77). Catalysed by trans-L-3-hydroxyproline dehydratase: 127502135.
- 1-(1-Alkenyl)-sn-glycero-3-phosphoethanolamine <=> O-1-Alk-1-enyl-2-acyl-sn-glycero-3-phosphoethanolamine. Acyl-CoA + 1-(1-Alkenyl)-sn-glycero-3-phosphoethanolamine <=> CoA + O-1-Alk-1-enyl-2-acyl-sn-glycero-3-phosphoethanolamine (R04413, EC 2.3.1.121). Catalysed by lysophospholipid acyltransferase: lpcat4.
- O-1-Alk-1-enyl-2-acyl-sn-glycero-3-phosphoethanolamine <=> 1-Alkyl-2-acylglycerophosphoethanolamine. 1-Alkyl-2-acylglycerophosphoethanolamine + 2 Ferrocytochrome b5 + Oxygen + 2 H+ <=> O-1-Alk-1-enyl-2-acyl-sn-glycero-3-phosphoethanolamine + 2 Ferricytochrome b5 + 2 H2O (R04571, EC 1.14.19.77). Catalysed by plasmanylethanolamine desaturase: peds1a (127499693), peds1b (127517935).
- O-1-Alk-1-enyl-2-acyl-sn-glycero-3-phosphoethanolamine <=> 1-Alkenyl-2-acylglycerol. O-1-Alk-1-enyl-2-acyl-sn-glycero-3-phosphoethanolamine + CMP <=> 1-Alkenyl-2-acylglycerol + CDP-ethanolamine (R07384, EC 2.7.8.1). Catalysed by ethanolaminephosphotransferase: selenoi; choline/ethanolamine phosphotransferase: cept1a, cept1b.
- O-1-Alk-1-enyl-2-acyl-sn-glycero-3-phosphoethanolamine <=> 2-Acyl-1-(1-alkenyl)-sn-glycero-3-phosphate. O-1-Alk-1-enyl-2-acyl-sn-glycero-3-phosphoethanolamine + H2O <=> 2-Acyl-1-(1-alkenyl)-sn-glycero-3-phosphate + Ethanolamine (R07385, EC 3.1.4.4). Catalysed by phospholipase D1/2: pld1a, pld1b, pld2, si:ch211-168k14.2; phospholipase D3/4: 127498267, 127498324, pld3.
- Phosphatidylinositol-3,4,5-trisphosphate <=> 1-Phosphatidyl-D-myo-inositol 4,5-bisphosphate. Phosphatidylinositol-3,4,5-trisphosphate + H2O <=> 1-Phosphatidyl-D-myo-inositol 4,5-bisphosphate + Orthophosphate (R04513, EC 3.1.3.67). Catalysed by phosphatidylinositol-3,4,5-trisphosphate 3-phosphatase and dual-specificity protein phosphatase PTEN: ptena, ptenb.
- Phosphatidylinositol-3,4,5-trisphosphate <=> 1-Phosphatidyl-D-myo-inositol 4,5-bisphosphate. ATP + 1-Phosphatidyl-D-myo-inositol 4,5-bisphosphate <=> ADP + Phosphatidylinositol-3,4,5-trisphosphate (R04545, EC 2.7.1.153). Catalysed by phosphatidylinositol-4,5-bisphosphate 3-kinase catalytic subunit alpha/beta/delta: pik3cb (127496217), zgc:158659 (127504512), pik3cd (127504906), pik3ca (127522246); phosphatidylinositol-4,5-bisphosphate 3-kinase catalytic subunit gamma: si:rp71-17i16.5 (127505535), pik3cg (127510737).
- D-Galactosyl-N-acetyl-D-galactosaminyl-(N-acetylneuraminyl)-D-galactosyl-D-glucosylceramide <=> N-Acetyl-D-galactosaminyl-(N-acetylneuraminyl)-D-galactosyl-D-glucosylceramide. D-Galactosyl-N-acetyl-D-galactosaminyl-(N-acetylneuraminyl)-D-galactosyl-D-glucosylceramide + H2O <=> N-Acetyl-D-galactosaminyl-(N-acetylneuraminyl)-D-galactosyl-D-glucosylceramide + D-Galactose (R04633, EC 3.2.1.23). Catalysed by beta-galactosidase: glb1.
- N-Acetyl-D-galactosaminyl-(N-acetylneuraminyl)-D-galactosyl-D-glucosylceramide <=> GM3. N-Acetyl-D-galactosaminyl-(N-acetylneuraminyl)-D-galactosyl-D-glucosylceramide + H2O <=> GM3 + N-Acetyl-D-galactosamine (R04586, EC 3.2.1.52). Catalysed by hexosaminidase: hexa, hexb.
- GM3 <=> Lactosylceramide. Lactosylceramide + N-Acetylneuraminate <=> GM3 + H2O (R03491, EC 3.2.1.18). Catalysed by sialidase-1: 127500519, 127500521; sialidase-2/3/4: neu4, neu3.2, neu3.1, 127503496.
- 5-Hydroxyindoleacetaldehyde <=> 5-Hydroxyindoleacetate. 5-Hydroxyindoleacetaldehyde + NAD+ + H2O <=> 5-Hydroxyindoleacetate + H+ + NADH (R04903, EC 1.2.1.3). Catalysed by aldehyde dehydrogenase (NAD+): aldh3a2a, aldh3a1, aldh3a2b, aldh16a1, 127513243; aldehyde dehydrogenase family 9 member A1: aldh9a1b, aldh9a1a.1; aldehyde dehydrogenase family 7 member A1: aldh7a1.
- 5-Hydroxyindoleacetaldehyde <=> 5-Hydroxyindoleacetate. 5-Hydroxyindoleacetaldehyde + Oxygen + H2O <=> 5-Hydroxyindoleacetate + Hydrogen peroxide (R04904, EC 1.2.3.1). Catalysed by aldehyde oxidase: aox6, aox5.
- 5-Hydroxykynurenamine <=> 4,6-Dihydroxyquinoline. 5-Hydroxykynurenamine + H2O + Oxygen <=> 4,6-Dihydroxyquinoline + Ammonia + Hydrogen peroxide + H2O (R04908, EC 1.4.3.4). Catalysed by monoamine oxidase: maoa, si:ch211-127i16.2.
- 5-Hydroxykynurenamine <=> 5-Hydroxykynurenine. 5-Hydroxykynurenamine + CO2 <=> 5-Hydroxykynurenine (R04909, EC 4.1.1.28). Catalysed by aromatic-L-amino-acid/L-tryptophan decarboxylase: ddc.
- Se-Methyl-L-selenocysteine <=> Methaneselenol. Se-Methyl-L-selenocysteine + H2O <=> Pyruvate + Ammonia + Methaneselenol (R09366, EC 4.4.1.1, 4.4.1.13). Catalysed by kynurenine---oxoglutarate transaminase / cysteine-S-conjugate beta-lyase / glutamine---phenylpyruvate transaminase: kyat1; cystathionine gamma-lyase: 127514791, 127514792.
- L-Selenocystathionine <=> Selenohomocysteine. L-Selenocystathionine + H2O <=> Selenohomocysteine + Ammonia + Pyruvate (R04941, EC 4.4.1.13). Catalysed by kynurenine---oxoglutarate transaminase / cysteine-S-conjugate beta-lyase / glutamine---phenylpyruvate transaminase: kyat1.
- L-Selenomethionine <=> Methaneselenol. L-Selenomethionine + H2O <=> Methaneselenol + Ammonia + 2-Oxobutanoate (R04770, EC 4.4.1.1). Catalysed by cystathionine gamma-lyase: 127514791, 127514792.
- D-Urobilinogen <=> Bilirubin beta-diglucuronide. Bilirubin beta-diglucuronide + 2 H2O + 3 Reduced acceptor <=> D-Urobilinogen + 2 D-Glucuronate + 3 Acceptor (R04979, EC 3.2.1.31). Catalysed by beta-glucuronidase: gusb.
- GA1 <=> GA2. GA1 + H2O <=> GA2 + D-Galactose (R05112, EC 3.2.1.23). Catalysed by beta-galactosidase: glb1.
- GA2 <=> Lactosylceramide. GA2 + H2O <=> Lactosylceramide + N-Acetyl-D-galactosamine (R03492, EC 3.2.1.52). Catalysed by hexosaminidase: hexa, hexb.
- trans-3-Chloroacrylic acid <=> trans-3-Chloroallyl aldehyde. trans-3-Chloroallyl aldehyde + H2O <=> trans-3-Chloroacrylic acid + 2 H+ (R05237, EC 1.2.1.3). Catalysed by aldehyde dehydrogenase (NAD+): aldh3a2a, aldh3a1, aldh3a2b, aldh16a1, 127513243.
